AGORA2 Enterococcus faecium 9730357 1: Transport, extracellular
Organism: Enterococcus faecium 9730357 1
155 reactions and 174 genes.

- 1,2-Diacyl-sn-glycerol (dioctadecanoyl, n-C18:0) [extracellular space] → 1,2-Diacyl-sn-glycerol (dioctadecanoyl, n-C18:0) [cytosol]. 1,2 diacylglycerol transport (extracellular to cytoplasm, n-C18:0), no gene assigned.
- 1,5-Diaminopentane [cytosol] → 1,5-Diaminopentane [extracellular space]. 1,5-Diaminopentane (cadaverine) export, no gene assigned.
- 2-Oxobutanoate [extracellular space] + H+ [extracellular space] ⇌ 2-Oxobutanoate [cytosol] + H+ [cytosol]. 2-Oxobutanoate transport via proton symport, reversible, no gene assigned.
- Acetaldehyde [extracellular space] ⇌ Acetaldehyde [cytosol]. Acetaldehyde Reversible Transport, no gene assigned. MetaNetX MNXR95212.
- N-acetyl-D-glucosamine [extracellular space] + H+ [extracellular space] → N-acetyl-D-glucosamine [cytosol] + H+ [cytosol]. N-acetylglucosamine transport via proton symport irreversible, no gene assigned.
- N-acetyl-D-glucosamine [extracellular space] + Phosphoenolpyruvate [cytosol] → N-acetyl-D-glucosamine 6-phosphate(2-) [cytosol] + Pyruvate [cytosol]. N-Acetyl-D-glucosamine transport via PEP:Pyr PTS (EC 2.7.1.69), encoded by SGA_RS15405 and unknown gene and (SGA_RS03715 or SGA_RS13425) and (SGA_RS13425 or SGA_RS03715). MetaNetX MNXR81468.
- (R)-Acetoin [extracellular space] ⇌ (R)-Acetoin [cytosol]. R acetoin diffusion, no gene assigned.
- Acetate [extracellular space] ⇌ Acetate [cytosol]. acetate transporter, no gene assigned.
- Adenosine [extracellular space] + H+ [extracellular space] ⇌ Adenosine [cytosol] + H+ [cytosol]. Adenosine Transport Cnt3, no gene assigned. MetaNetX MNXR491.
- Adenosylcobalamin [extracellular space] + ATP [cytosol] + H2O [cytosol] → Adenosylcobalamin [cytosol] + ADP [cytosol] + H+ [cytosol] + phosphate [cytosol]. Adenosylcobalamin transport via ABC system, encoded by 1157430.3.2055_58.peg. MetaNetX MNXR79875.
- L-alanyl-L-aspartate [extracellular space] + ATP [cytosol] + H2O [cytosol] → ADP [cytosol] + L-alanyl-L-aspartate [cytosol] + H+ [cytosol] + phosphate [cytosol]. L-alanyl-L-aspartate transport via ABC system, encoded by (SGA_RS09795 or SGA_RS04555) or (SGA_RS09785 or SGA_RS04565) or (SGA_RS09790 or SGA_RS04550) or (SGA_RS09770 or SGA_RS04570). MetaNetX MNXR66728.
- L-alanyl-L-glutamine [extracellular space] + ATP [cytosol] + H2O [cytosol] → ADP [cytosol] + L-alanyl-L-glutamine [cytosol] + H+ [cytosol] + phosphate [cytosol]. L-alanyl-L-glutamine transport via ABC system, encoded by (SGA_RS09795 or SGA_RS04555) or (SGA_RS04565 or SGA_RS09785) or (SGA_RS09790 or SGA_RS04550) or (SGA_RS04570 or SGA_RS09770). MetaNetX MNXR66733.
- L-alanyl-L-glutamate [extracellular space] + ATP [cytosol] + H2O [cytosol] → ADP [cytosol] + L-alanyl-L-glutamate [cytosol] + H+ [cytosol] + phosphate [cytosol]. L-alanyl-L-glutamate transport via ABC system, encoded by (SGA_RS09795 or SGA_RS04555) or (SGA_RS04565 or SGA_RS09785) or (SGA_RS04550 or SGA_RS09790) or (SGA_RS09770 or SGA_RS04570). MetaNetX MNXR27782.
- L-alanylglycine [extracellular space] + ATP [cytosol] + H2O [cytosol] → ADP [cytosol] + L-alanylglycine [cytosol] + H+ [cytosol] + phosphate [cytosol]. L-alanylglycine transport via ABC system, encoded by (SGA_RS04555 or SGA_RS09795) or (SGA_RS09785 or SGA_RS04565) or (SGA_RS04550 or SGA_RS09790) or (SGA_RS04570 or SGA_RS09770). MetaNetX MNXR66734.
- L-alanyl-L-histidine [extracellular space] + ATP [cytosol] + H2O [cytosol] → ADP [cytosol] + L-alanyl-L-histidine [cytosol] + H+ [cytosol] + phosphate [cytosol]. L-alanyl-L-histidine transport via ABC system, encoded by (SGA_RS04555 or SGA_RS09795) or (SGA_RS09785 or SGA_RS04565) or (SGA_RS09790 or SGA_RS04550) or (SGA_RS09770 or SGA_RS04570). MetaNetX MNXR66735.
- L-alanyl-L-leucine [extracellular space] + ATP [cytosol] + H2O [cytosol] → ADP [cytosol] + L-alanyl-L-leucine [cytosol] + H+ [cytosol] + phosphate [cytosol]. L-alanyl-L-leucine transport via ABC system, encoded by (SGA_RS04555 or SGA_RS09795) or (SGA_RS04565 or SGA_RS09785) or (SGA_RS04550 or SGA_RS09790) or (SGA_RS09770 or SGA_RS04570). MetaNetX MNXR66736.
- L-alanine [extracellular space] ⇌ L-alanine [cytosol]. Transport of Alanine via Pat4, encoded by 1157430.3.319.peg or 1157430.3.475.peg or 1157430.3.768.peg.
- L-alanyl-L-threonine [extracellular space] + ATP [cytosol] + H2O [cytosol] → ADP [cytosol] + L-alanyl-L-threonine [cytosol] + H+ [cytosol] + phosphate [cytosol]. L-alanyl-L-threonine transport via ABC system, encoded by (SGA_RS04555 or SGA_RS09795) or (SGA_RS04565 or SGA_RS09785) or (SGA_RS09790 or SGA_RS04550) or (SGA_RS09770 or SGA_RS04570). MetaNetX MNXR79909.
- Arbutin [extracellular space] + Phosphoenolpyruvate [cytosol] → Arbutin 6-phosphate [cytosol] + Pyruvate [cytosol]. arbutin transport via PEP:Pyr PTS, encoded by unknown gene and (SGA_RS06770 or SGA_RS07825 or SGA_RS06765) and (SGA_RS06770 or SGA_RS07825 or SGA_RS06765) and (SGA_RS07825 or SGA_RS06770 or SGA_RS06765) and SGA_RS15405. MetaNetX MNXR27756.
- L-arabinose [extracellular space] + ATP [cytosol] + H2O [cytosol] → ADP [cytosol] + L-arabinose [cytosol] + H+ [cytosol] + phosphate [cytosol]. L-arabinose transport via ABC system (EC 3.6.3.17), encoded by (SGA_RS08605 and SGA_RS08610 and SGA_RS08615) or SGA_RS09845 or SGA_RS12610 or SGA_RS12605 or SGA_RS12600. MetaNetX MNXR774.
- L-arginine [extracellular space] + H+ [extracellular space] → L-arginine [cytosol] + H+ [cytosol]. L arginine transport in via proton symport, no gene assigned. MetaNetX MNXR786.
- L-arginine [extracellular space] + Ornithine [cytosol] ⇌ L-arginine [cytosol] + Ornithine [extracellular space]. Y+Lat2 Utilized Transport, encoded by 1157430.3.2374.peg or 1157430.3.676.peg or 1157430.3.778.peg. MetaNetX MNXR30738.
- Arsenobetaine [extracellular space] + ATP [cytosol] + H2O [cytosol] → ADP [cytosol] + Arsenobetaine [cytosol] + H+ [cytosol] + phosphate [cytosol]. arsenobetaine transport in via ABC system, encoded by SGA_RS09260 and SGA_RS09265 and SGA_RS09265. MetaNetX MNXR79898.
- ATP [cytosol] + Biotin [extracellular space] + H2O [cytosol] → ADP [cytosol] + Biotin [cytosol] + H+ [cytosol] + phosphate [cytosol]. Biotin transport via ABC system, encoded by 1157430.3.297_16.peg. MetaNetX MNXR27598.
- calcium(2+) [extracellular space] + H+ [cytosol] → calcium(2+) [cytosol] + H+ [extracellular space]. Calcium transport via proton antiport, irreversible, no gene assigned. MetaNetX MNXR1036.
- ATP [cytosol] + Cadmium [cytosol] + H2O [cytosol] → ADP [cytosol] + Cadmium [extracellular space] + H+ [cytosol] + phosphate [cytosol]. cadmium transport out via ABC system (EC 3.6.3.3, 3.6.3.46), encoded by SGA_RS12455 or SGA_RS14075 or SGA_RS14120 or SGA_RS14060 or SGA_RS08125 or SGA_RS08155 or SGA_RS14110 or SGA_RS15545. MetaNetX MNXR19981.
- Cadmium [cytosol] + H+ [extracellular space] + potassium [extracellular space] ⇌ Cadmium [extracellular space] + H+ [cytosol] + potassium [cytosol]. cadmium transport out via antiport, reversible, encoded by SGA_RS15310. MetaNetX MNXR79902.
- potassium [extracellular space] ⇌ potassium [cytosol]. potassium transport via uniport reversible (facilitated diffusion), no gene assigned. MetaNetX MNXR3189.
- H+ [extracellular space] + potassium [cytosol] → H+ [cytosol] + potassium [extracellular space]. potassium proton antiporter irreversible, encoded by (SGA_RS07380 or SGA_RS09625) or SGA_RS15290.
- H+ [extracellular space] + potassium [extracellular space] + Zinc [cytosol] ⇌ H+ [cytosol] + potassium [cytosol] + Zinc [extracellular space]. Zinc transport out via antiport, encoded by SGA_RS15310. MetaNetX MNXR27629.
- ATP [cytosol] + H2O [cytosol] + Zinc [extracellular space] → ADP [cytosol] + H+ [cytosol] + phosphate [cytosol] + Zinc [cytosol]. zinc transport via ABC system (EC 3.6.3.5), encoded by SGA_RS03510 and SGA_RS03520 and SGA_RS03515. MetaNetX MNXR5385.
- cellobiose [extracellular space] + Phosphoenolpyruvate [cytosol] → 6-Phospho-beta-D-glucosyl-(1,4)-D-glucose [cytosol] + Pyruvate [cytosol]. cellobiose transport via PEPPyr PTS, encoded by ((SGA_RS15050 or SGA_RS08570 or SGA_RS05455) and (SGA_RS05460 or SGA_RS13410 or SGA_RS13360 or SGA_RS09385 or SGA_RS08580 or SGA_RS05440 or SGA_RS15055)) or (SGA_RS07635 or SGA_RS08560 or SGA_RS15045 or SGA_RS05450). MetaNetX MNXR66727.
- ATP [cytosol] + L-cysteinylglycine [extracellular space] + H2O [cytosol] → ADP [cytosol] + L-cysteinylglycine [cytosol] + H+ [cytosol] + phosphate [cytosol]. L-cysteinylglycine transport via ABC system, encoded by (SGA_RS09795 or SGA_RS04555) or (SGA_RS04565 or SGA_RS09785) or (SGA_RS04550 or SGA_RS09790) or (SGA_RS04570 or SGA_RS09770). MetaNetX MNXR1130.
- ATP [cytosol] + Choline [extracellular space] + H2O [cytosol] → ADP [cytosol] + Choline [cytosol] + H+ [cytosol] + phosphate [cytosol]. choline transport via ABC system, encoded by SGA_RS04990 and SGA_RS04985 and SGA_RS04980 and SGA_RS04995. MetaNetX MNXR1145.
- Choline [extracellular space] + H+ [extracellular space] ⇌ Choline [cytosol] + H+ [cytosol]. choline transport via proton symport, reversible, encoded by SGA_RS09635. MetaNetX MNXR1146.
- ATP [cytosol] + Choline sulfate [extracellular space] + H2O [cytosol] → ADP [cytosol] + Choline sulfate [cytosol] + H+ [cytosol] + phosphate [cytosol]. Choline ABC transport, encoded by SGA_RS04980 and SGA_RS04990 and SGA_RS04985 and SGA_RS04995. MetaNetX MNXR1157.
- CO2 [extracellular space] ⇌ CO2 [cytosol]. CO2 Transporter via Diffusion, no gene assigned. MetaNetX MNXR96810.
- Co2+ [cytosol] ⇌ Co2+ [extracellular space]. cobalt transport in/out via permease (no H+), encoded by SGA_RS14920. MetaNetX MNXR82021.
- ATP [cytosol] + L-Carnitine [extracellular space] + H2O [cytosol] → ADP [cytosol] + L-Carnitine [cytosol] + H+ [cytosol] + phosphate [cytosol]. L-carnitine transport via ABC system, encoded by SGA_RS04990 and SGA_RS04985 and SGA_RS04980 and SGA_RS04995. MetaNetX MNXR93923.
- ATP [cytosol] + crotonobetaine [extracellular space] + H2O [cytosol] → ADP [cytosol] + crotonobetaine [cytosol] + H+ [cytosol] + phosphate [cytosol]. Crotono-betaine ABC transport, encoded by SGA_RS09265 and SGA_RS09260 and SGA_RS09265. MetaNetX MNXR1315.
- D-alanine [extracellular space] + H+ [extracellular space] ⇌ D-alanine [cytosol] + H+ [cytosol]. D-Alanine Transport via Proton Symport, encoded by (SGA_RS04795 or SGA_RS05525) or ((SGA_RS04795 or SGA_RS05525) and unknown gene). MetaNetX MNXR97135.
- ATP [cytosol] + Gemcitabine [extracellular space] + H2O [cytosol] → ADP [cytosol] + Gemcitabine [cytosol] + H+ [cytosol] + phosphate [cytosol]. Gemcitabine (2,2-difluorodeoxycytidine) Purine nucleoside ABC transporter, no gene assigned.
- 2,2-Difluorodeoxyuridine [cytosol] → 2,2-Difluorodeoxyuridine [extracellular space]. 2,2-Difluorodeoxyuridine export, no gene assigned.
- L-dopa [extracellular space] + Dopamine [cytosol] ⇌ L-dopa [cytosol] + Dopamine [extracellular space]. L-Dopa/Dopamine antiport, encoded by 1157430.3.474.peg or 1157430.3.541.peg.
- L-dopa [extracellular space] + Dopamine [cytosol] + H+ [cytosol] + Sodium [extracellular space] ⇌ L-dopa [cytosol] + Dopamine [extracellular space] + H+ [extracellular space] + Sodium [cytosol]. L-Dopa/Dopamine antiport via Na+ and proton, encoded by 1157430.3.542.peg.
- ATP [cytosol] + 2-deoxy-D-ribose [extracellular space] + H2O [cytosol] → ADP [cytosol] + 2-deoxy-D-ribose [cytosol] + H+ [cytosol] + phosphate [cytosol]. Deoxyribose transport via ABC system, encoded by unknown genes and SGA_RS06010 and unknown gene. MetaNetX MNXR53371.
- H+ [extracellular space] + D-serine [extracellular space] ⇌ H+ [cytosol] + D-serine [cytosol]. d_Serine transport via proton symport, encoded by SGA_RS05525 or SGA_RS04795. MetaNetX MNXR1803.
- H+ [extracellular space] + D-lactate [extracellular space] ⇌ H+ [cytosol] + D-lactate [cytosol]. D-Lactate Transport via Proton Symport, no gene assigned. MetaNetX MNXR97838.
- Ethanol [extracellular space] + H+ [extracellular space] ⇌ Ethanol [cytosol] + H+ [cytosol]. ethanol reversible transport via proton symport, no gene assigned.
- ATP [cytosol] + Fe2+ [extracellular space] + H2O [cytosol] → ADP [cytosol] + Fe2+ [cytosol] + H+ [cytosol] + phosphate [cytosol]. iron (II) transport via ABC system, encoded by SGA_RS09245. MetaNetX MNXR2211.
- ATP [cytosol] + Fe3+ [extracellular space] + H2O [cytosol] → ADP [cytosol] + Fe3+ [cytosol] + H+ [cytosol] + phosphate [cytosol]. iron (III) transport via ABC system (EC 3.6.3.30), no gene assigned. MetaNetX MNXR2227.
- ATP [cytosol] + Ferrichrome [extracellular space] + H2O [cytosol] → ADP [cytosol] + Ferrichrome [cytosol] + H+ [cytosol] + phosphate [cytosol]. Ferrichrome transport via ABC module, encoded by SGA_RS04615 and SGA_RS04620 and SGA_RS04605. MetaNetX MNXR2233.
- Formate [extracellular space] + H+ [extracellular space] ⇌ Formate [cytosol] + H+ [cytosol]. formate transport in via proton symport, encoded by SGA_RS04705. MetaNetX MNXR2278.
- D-Fructose [extracellular space] + Phosphoenolpyruvate [cytosol] → D-Fructose 1-phosphate [cytosol] + Pyruvate [cytosol]. D-fructose transport via PEP:Pyr PTS, encoded by unknown gene and (SGA_RS14585 or SGA_RS10750) and (SGA_RS10750 or SGA_RS14585 or SGA_RS14580) and (SGA_RS10750 or SGA_RS14585) and SGA_RS15405. MetaNetX MNXR82881.
- D-Fructose [extracellular space] ⇌ D-Fructose [cytosol]. Transport of D-Fructose via Uniport, no gene assigned. MetaNetX MNXR99663.
- galactitol [extracellular space] + Phosphoenolpyruvate [cytosol] → Galactitol 1-phosphate [cytosol] + Pyruvate [cytosol]. Galactitol transport via PEP:Pyr PTS, encoded by unknown genes and SGA_RS15405 and unknown genes. MetaNetX MNXR2532.
- ATP [cytosol] + D-Galactose [extracellular space] + H2O [cytosol] → ADP [cytosol] + D-Galactose [cytosol] + H+ [cytosol] + phosphate [cytosol]. D-galactose transport via ABC system (EC 3.6.3.17), no gene assigned. MetaNetX MNXR50923.
- D-Galactose [extracellular space] ⇌ D-Galactose [cytosol]. Galactose Transport (Uniport), no gene assigned. MetaNetX MNXR100025.
- D-Glucosamine [extracellular space] + Phosphoenolpyruvate [cytosol] → D-Glucosamine 6-phosphate [cytosol] + Pyruvate [cytosol]. D-glucosamine transport via PEP:Pyr PTS, encoded by unknown gene and SGA_RS15405. MetaNetX MNXR2545.
- ATP [cytosol] + gamma-butyrobetaine [extracellular space] + H2O [cytosol] → ADP [cytosol] + gamma-butyrobetaine [cytosol] + H+ [cytosol] + phosphate [cytosol]. gbbtn[c] ABC transport, encoded by SGA_RS09265 and SGA_RS09260 and SGA_RS09265. MetaNetX MNXR93926.
- ATP [cytosol] + D-glucose [extracellular space] + H2O [cytosol] → ADP [cytosol] + D-glucose [cytosol] + H+ [cytosol] + phosphate [cytosol]. D-glucose transport via ABC system (EC 3.6.3.17), encoded by (SGA_RS08605 and SGA_RS08615 and SGA_RS08610) or SGA_RS09845. MetaNetX MNXR93922.
- D-glucose [extracellular space] + Phosphoenolpyruvate [cytosol] → D-Glucose 6-phosphate [cytosol] + Pyruvate [cytosol]. D-glucose transport via PEP:Pyr PTS, encoded by unknown genes and SGA_RS15405 and unknown genes or (SGA_RS05855 and SGA_RS05855). MetaNetX MNXR93928.
- ATP [cytosol] + L-glutamine [extracellular space] + H2O [cytosol] → ADP [cytosol] + L-glutamine [cytosol] + H+ [cytosol] + phosphate [cytosol]. L-glutamine transport via ABC system (EC 3.6.3.21), encoded by SGA_RS10605 and unknown gene and SGA_RS12285. MetaNetX MNXR2704.
- 4-Aminobutanoate [cytosol] + L-glutamate [extracellular space] ⇌ 4-Aminobutanoate [extracellular space] + L-glutamate [cytosol]. 4-aminobutyrate/glutamate antiport, encoded by SGA_RS11435 or SGA_RS05305. MetaNetX MNXR31598.
- ATP [cytosol] + Glycyl-L-asparagine [extracellular space] + H2O [cytosol] → ADP [cytosol] + Glycyl-L-asparagine [cytosol] + H+ [cytosol] + phosphate [cytosol]. Glycyl-L-asparagine transport via ABC system, encoded by (SGA_RS09795 or SGA_RS04555) or (SGA_RS04565 or SGA_RS09785) or (SGA_RS09790 or SGA_RS04550) or (SGA_RS09770 or SGA_RS04570). MetaNetX MNXR66738.
- ATP [cytosol] + Glycyl-L-aspartate [extracellular space] + H2O [cytosol] → ADP [cytosol] + Glycyl-L-aspartate [cytosol] + H+ [cytosol] + phosphate [cytosol]. Glycyl-L-aspartate transport via ABC system, encoded by (SGA_RS09795 or SGA_RS04555) or (SGA_RS04565 or SGA_RS09785) or (SGA_RS09790 or SGA_RS04550) or (SGA_RS04570 or SGA_RS09770). MetaNetX MNXR66732.
- ATP [cytosol] + glycine betaine [extracellular space] + H2O [cytosol] → ADP [cytosol] + glycine betaine [cytosol] + H+ [cytosol] + phosphate [cytosol]. Glycine betaine transport via ABC system, encoded by (SGA_RS09265 and SGA_RS09260 and SGA_RS09265) or SGA_RS12875 or SGA_RS12880 or SGA_RS09260. MetaNetX MNXR2744.
- ATP [cytosol] + Gly-Cys [extracellular space] + H2O [cytosol] → ADP [cytosol] + Gly-Cys [cytosol] + H+ [cytosol] + phosphate [cytosol]. Gly-Cys ABC transporter, encoded by (SGA_RS09795 or SGA_RS04555) or (SGA_RS09785 or SGA_RS04565) or (SGA_RS04550 or SGA_RS09790) or (SGA_RS09770 or SGA_RS04570). MetaNetX MNXR29608.
- Glycerol [cytosol] ⇌ Glycerol [extracellular space]. Glycerol Transport via Channel, encoded by SGA_RS04660 or SGA_RS05710. MetaNetX MNXR100343.
- ATP [cytosol] + Glycyl-L-glutamine [extracellular space] + H2O [cytosol] → ADP [cytosol] + Glycyl-L-glutamine [cytosol] + H+ [cytosol] + phosphate [cytosol]. Glycyl-L-glutamine transport via ABC system, encoded by (SGA_RS04555 or SGA_RS09795) or (SGA_RS09785 or SGA_RS04565) or (SGA_RS09790 or SGA_RS04550) or (SGA_RS04570 or SGA_RS09770). MetaNetX MNXR66739.
- ATP [cytosol] + Glycyl-L-glutamate [extracellular space] + H2O [cytosol] → ADP [cytosol] + Glycyl-L-glutamate [cytosol] + H+ [cytosol] + phosphate [cytosol]. Glycyl-L-glutamate transport via ABC system, encoded by (SGA_RS04555 or SGA_RS09795) or (SGA_RS04565 or SGA_RS09785) or (SGA_RS04550 or SGA_RS09790) or (SGA_RS09770 or SGA_RS04570). MetaNetX MNXR66729.
- Glycylleucine [extracellular space] + H+ [extracellular space] → Glycylleucine [cytosol] + H+ [cytosol]. Transport of Glycylleucine by the Apical Pept1 Amino Acid Transporters, encoded by (SGA_RS09795 or SGA_RS04555) or (SGA_RS04565 or SGA_RS09785) or (SGA_RS04550 or SGA_RS09790) or (SGA_RS09770 or SGA_RS04570). MetaNetX MNXR100350.
- ATP [cytosol] + Glycyl-L-methionine [extracellular space] + H2O [cytosol] → ADP [cytosol] + Glycyl-L-methionine [cytosol] + H+ [cytosol] + phosphate [cytosol]. Glycyl-L-methionine transport via ABC system, encoded by (SGA_RS04555 or SGA_RS09795) or (SGA_RS04565 or SGA_RS09785) or (SGA_RS09790 or SGA_RS04550) or (SGA_RS09770 or SGA_RS04570). MetaNetX MNXR66730.
- ATP [cytosol] + Glycylphenylalanine [extracellular space] + H2O [cytosol] → ADP [cytosol] + Glycylphenylalanine [cytosol] + H+ [cytosol] + phosphate [cytosol]. Glycyl-L-phenylalanine transport via ABC system, encoded by (SGA_RS04555 or SGA_RS09795) or (SGA_RS09785 or SGA_RS04565) or (SGA_RS04550 or SGA_RS09790) or (SGA_RS09770 or SGA_RS04570). MetaNetX MNXR29610.
- ATP [cytosol] + Glycylproline [extracellular space] + H2O [cytosol] → ADP [cytosol] + Glycylproline [cytosol] + H+ [cytosol] + phosphate [cytosol]. Glycyl-L-proline transport via ABC system, encoded by (SGA_RS04555 or SGA_RS09795) or (SGA_RS09785 or SGA_RS04565) or (SGA_RS09790 or SGA_RS04550) or (SGA_RS09770 or SGA_RS04570). MetaNetX MNXR27780.
- ATP [cytosol] + Glycyl-L-tyrosine [extracellular space] + H2O [cytosol] → ADP [cytosol] + Glycyl-L-tyrosine [cytosol] + H+ [cytosol] + phosphate [cytosol]. Glycyl-L-tyrosine transport via ABC system, encoded by (SGA_RS04555 or SGA_RS09795) or (SGA_RS04565 or SGA_RS09785) or (SGA_RS09790 or SGA_RS04550) or (SGA_RS04570 or SGA_RS09770). MetaNetX MNXR29611.
- Glycine [extracellular space] + H+ [extracellular space] ⇌ Glycine [cytosol] + H+ [cytosol]. Glycine Reversible Transport via Proton Symport, encoded by 1157430.3.319_7.peg or 1157430.3.475_7.peg or 1157430.3.768_7.peg. MetaNetX MNXR100368.
- H2O [extracellular space] ⇌ H2O [cytosol]. H2O Transport via Diffusion, no gene assigned. MetaNetX MNXR98641.
- ATP [cytosol] + H2O [cytosol] + Protoheme [extracellular space] → ADP [cytosol] + H+ [cytosol] + Protoheme [cytosol] + phosphate [cytosol]. Heme transport via ABC system (EC 3.6.3.41), no gene assigned. MetaNetX MNXR76153.
- ATP [cytosol] + H2O [cytosol] + Hg2+ [cytosol] → ADP [cytosol] + H+ [cytosol] + Hg2+ [extracellular space] + phosphate [cytosol]. Mercury (Hg+2) ABC transporter, encoded by SGA_RS14120 or SGA_RS12455 or SGA_RS14075 or SGA_RS08125 or SGA_RS14060 or SGA_RS14110 or SGA_RS15545 or SGA_RS08155. MetaNetX MNXR2956.
- L-histidine [cytosol] ⇌ L-histidine [extracellular space]. Transport of L-Histidine by Y+ Transporter, encoded by 1157430.3.626_16.peg.
- 4-Amino-5-hydroxymethyl-2-methylpyrimidine [extracellular space] + ATP [cytosol] + H2O [cytosol] → 4-Amino-5-hydroxymethyl-2-methylpyrimidine [cytosol] + ADP [cytosol] + H+ [cytosol] + phosphate [cytosol]. Hydroxymethylpyrimidine transport via ABC, encoded by 1157430.3.2066.peg.
- Hypoxanthine [extracellular space] ⇌ Hypoxanthine [cytosol]. Hypoxanthine Transport, encoded by SGA_RS05665 or SGA_RS15660 or SGA_RS05200. MetaNetX MNXR100749.
- H+ [extracellular space] + L-isoleucine [extracellular space] ⇌ H+ [cytosol] + L-isoleucine [cytosol]. L-isoleucine reversible transport via proton symport, encoded by SGA_RS07880 or SGA_RS04785. MetaNetX MNXR3095.
- L-isoleucine [extracellular space] + Sodium [extracellular space] → L-isoleucine [cytosol] + Sodium [cytosol]. Transport of L-Isoleucine  via Sodium Symport, encoded by 1157430.3.317_27.peg. MetaNetX MNXR100823.
- H+ [extracellular space] + Lactulose [extracellular space] ⇌ H+ [cytosol] + Lactulose [cytosol]. Lactulose transport via proton symport, no gene assigned.
- ATP [cytosol] + H2O [cytosol] + Lactose [extracellular space] → ADP [cytosol] + H+ [cytosol] + Lactose [cytosol] + phosphate [cytosol]. lactose transport via ABC system (import), no gene assigned. MetaNetX MNXR3207.
- H+ [extracellular space] + L-leucine [extracellular space] ⇌ H+ [cytosol] + L-leucine [cytosol]. L-leucine reversible transport via proton symport, encoded by SGA_RS07880 or SGA_RS04785. MetaNetX MNXR3223.
- L-leucine [extracellular space] + Sodium [extracellular space] → L-leucine [cytosol] + Sodium [cytosol]. Transport of L-Leucine via Sodium Symport, encoded by 1157430.3.317_27.peg. MetaNetX MNXR101056.
- H+ [extracellular space] + L-lysine [extracellular space] ⇌ H+ [cytosol] + L-lysine [cytosol]. L-lysine reversible transport via proton symport, encoded by 1157430.3.320_28.peg or 1157430.3.321_23_24.peg or 1157430.3.321_23_24.peg. MetaNetX MNXR3355.
- H+ [extracellular space] + L-lactate [extracellular space] ⇌ H+ [cytosol] + L-lactate [cytosol]. L-Lactate Reversible Transport via Proton Symport, no gene assigned. MetaNetX MNXR101277.
- ATP [cytosol] + H2O [cytosol] + Maltohexaose [extracellular space] → ADP [cytosol] + H+ [cytosol] + Maltohexaose [cytosol] + phosphate [cytosol]. maltohexaose transport via ABC system, encoded by (SGA_RS16440 or SGA_RS11590 or SGA_RS16435) or (SGA_RS11595 or SGA_RS09455) or SGA_RS11585. MetaNetX MNXR55687.
- ATP [cytosol] + H2O [cytosol] + maltotriose [extracellular space] → ADP [cytosol] + H+ [cytosol] + maltotriose [cytosol] + phosphate [cytosol]. Maltotriose transport via ABC system (EC 3.6.3), encoded by SGA_RS11585 and unknown gene and (SGA_RS11590 or SGA_RS16435 or SGA_RS16440) and (SGA_RS11595 or SGA_RS09455). MetaNetX MNXR55689.
- ATP [cytosol] + H2O [cytosol] + Maltose [extracellular space] → ADP [cytosol] + H+ [cytosol] + Maltose [cytosol] + phosphate [cytosol]. maltose transport via ABC system (EC 3.6.3.19), encoded by (SGA_RS08605 and SGA_RS08610 and SGA_RS08615) or SGA_RS09845 or (SGA_RS11585 and (SGA_RS16435 or SGA_RS11590 or SGA_RS16440) and (SGA_RS09455 or SGA_RS11595)). MetaNetX MNXR3403.
- Maltose [extracellular space] + Phosphoenolpyruvate [cytosol] → Maltose 6-phosphate [cytosol] + Pyruvate [cytosol]. maltose transport via PEP:Pyr PTS, encoded by unknown gene and SGA_RS05855 and SGA_RS15405 and SGA_RS05855. MetaNetX MNXR3404.
- ATP [cytosol] + H2O [cytosol] + mannotriose (beta-1,4) [extracellular space] → ADP [cytosol] + H+ [cytosol] + mannotriose (beta-1,4) [cytosol] + phosphate [cytosol]. mannotriose transport via ABC transporter, no gene assigned.
- ATP [cytosol] + H2O [cytosol] + D-Mannose [extracellular space] → ADP [cytosol] + H+ [cytosol] + D-Mannose [cytosol] + phosphate [cytosol]. mannose transport via ABC transporter, no gene assigned.
- D-Mannose [extracellular space] + Phosphoenolpyruvate [cytosol] → D-Mannose 6-phosphate [cytosol] + Pyruvate [cytosol]. D-mannose transport via PEP:Pyr PTS, encoded by (SGA_RS14850 or SGA_RS09895) or (unknown gene and (SGA_RS14840 or SGA_RS09880) and (SGA_RS14845 or SGA_RS09890) and (SGA_RS09885 or SGA_RS14840 or SGA_RS14835) and SGA_RS15405). MetaNetX MNXR3429.
- ATP [cytosol] + H2O [cytosol] + L-methionyl-L-alanine [extracellular space] → ADP [cytosol] + H+ [cytosol] + L-methionyl-L-alanine [cytosol] + phosphate [cytosol]. L-methionyl-L-alanine transport via ABC system, encoded by (SGA_RS04555 or SGA_RS09795) or (SGA_RS04565 or SGA_RS09785) or (SGA_RS09790 or SGA_RS04550) or (SGA_RS09770 or SGA_RS04570). MetaNetX MNXR79907.
- ATP [cytosol] + H2O [cytosol] + D-Methionine [extracellular space] → ADP [cytosol] + H+ [cytosol] + D-Methionine [cytosol] + phosphate [cytosol]. D-methionine transport via ABC system, encoded by unknown gene and (SGA_RS06555 or SGA_RS06865) and (SGA_RS06550 or SGA_RS06860). MetaNetX MNXR3489.
- ATP [cytosol] + H2O [cytosol] + L-Methionine Sulfoxide [extracellular space] → ADP [cytosol] + H+ [cytosol] + L-Methionine Sulfoxide [cytosol] + phosphate [cytosol]. L-methionine S-oxide transport via ABC system, encoded by unknown gene and (SGA_RS06555 or SGA_RS06865) and (SGA_RS06550 or SGA_RS06860). MetaNetX MNXR3496.
- ATP [cytosol] + H2O [cytosol] + L-methionine-R-sulfoxide [extracellular space] → ADP [cytosol] + H+ [cytosol] + L-methionine-R-sulfoxide [cytosol] + phosphate [cytosol]. L-methionine R-oxide transport via ABC system, encoded by unknown gene and (SGA_RS06550 or SGA_RS06860) and (SGA_RS06555 or SGA_RS06865). MetaNetX MNXR27805.
- ATP [cytosol] + H2O [cytosol] + L-methionine [extracellular space] → ADP [cytosol] + H+ [cytosol] + L-methionine [cytosol] + phosphate [cytosol]. L-methionine transport via ABC system, encoded by 1157430.3.141_23.peg or 1157430.3.692_23.peg or 1157430.3.693_24.peg or 1157430.3.694_25.peg or 1157430.3.761_23.peg or 1157430.3.762_24.peg or 1157430.3.763_25.peg. MetaNetX MNXR3503.
- Menaquinone 8 [cytosol] ⇌ Menaquinone 8 [extracellular space]. Menaquinone Secretion/ Uptake (Menaquinone 8), no gene assigned.
- D-Mannitol [extracellular space] + Phosphoenolpyruvate [cytosol] → D-Mannitol 1-phosphate [cytosol] + Pyruvate [cytosol]. mannitol transport via PEP:Pyr PTS, encoded by (SGA_RS09575 or SGA_RS09600) and (SGA_RS09600 or SGA_RS09575) and (SGA_RS09585 or SGA_RS05605 or SGA_RS09605) and SGA_RS15405 and unknown gene. MetaNetX MNXR38088.
- ATP [cytosol] + H2O [cytosol] + Mn2+ [extracellular space] → ADP [cytosol] + H+ [cytosol] + Mn2+ [cytosol] + phosphate [cytosol]. manganese transport via ABC system (EC 3.6.3.35), encoded by SGA_RS06250 and SGA_RS06255 and unknown gene and SGA_RS06245. MetaNetX MNXR19986.
- H+ [extracellular space] + Mn2+ [extracellular space] → H+ [cytosol] + Mn2+ [cytosol]. manganese transport in via proton symport, encoded by SGA_RS07800. MetaNetX MNXR69476.
- Menaquinone 7 [cytosol] → Menaquinone 7 [extracellular space]. Menaquinone 7 secretion, no gene assigned.
- ATP [cytosol] + H2O [cytosol] + Nicotinate [extracellular space] → ADP [cytosol] + H+ [cytosol] + Nicotinate [cytosol] + phosphate [cytosol]. Nicotinic acid transport in via ABC transporter, encoded by 1157430.3.1658.peg.
- H+ [extracellular space] + Sodium [cytosol] ⇌ H+ [cytosol] + Sodium [extracellular space]. Sodium Proton Antiporter (H:Na Is 1:1), encoded by (SGA_RS11495 or SGA_RS13085) or (unknown gene and (SGA_RS11495 or SGA_RS13085)). MetaNetX MNXR101803.
- Ammonium [extracellular space] ⇌ Ammonium [cytosol]. Transport of Ammonium ion (EC 3.2.1.18), no gene assigned. MetaNetX MNXR82602.
- O2 [extracellular space] → O2 [cytosol]. O2 transport in via diffusion, no gene assigned.
- ATP [cytosol] + H2O [cytosol] + Lead [cytosol] → ADP [cytosol] + H+ [cytosol] + Lead [extracellular space] + phosphate [cytosol]. Lead (Pb+2) ABC transporter, encoded by SGA_RS08155 or SGA_RS15545 or SGA_RS14110 or SGA_RS14060 or SGA_RS08125 or SGA_RS14075 or SGA_RS12455 or SGA_RS14120. MetaNetX MNXR94339.
- ATP [cytosol] + H2O [cytosol] + phosphate [extracellular space] → ADP [cytosol] + H+ [cytosol] + 2 phosphate [cytosol]. phosphate transport via ABC system (EC 3.6.3.27), encoded by (SGA_RS07680 or SGA_RS08445) and (SGA_RS07700 or SGA_RS07695) and SGA_RS07690 and SGA_RS07685. MetaNetX MNXR4293.
- ATP [cytosol] + H2O [cytosol] + (R)-Pantothenate [extracellular space] → ADP [cytosol] + H+ [cytosol] + phosphate [cytosol] + (R)-Pantothenate [cytosol]. Pantothenate transport via ECF transporter, encoded by 1157430.3.2128.peg or 1157430.3.810.peg.
- ATP [cytosol] + H2O [cytosol] + L-proline [extracellular space] → ADP [cytosol] + H+ [cytosol] + phosphate [cytosol] + L-proline [cytosol]. L-proline transport via ABC system, encoded by SGA_RS12875 or SGA_RS12880. MetaNetX MNXR4453.
- ATP [cytosol] + H2O [cytosol] + Putrescine [extracellular space] → ADP [cytosol] + H+ [cytosol] + phosphate [cytosol] + Putrescine [cytosol]. Putrescine-ABC transport (EC 3.6.3.31), encoded by unknown gene and SGA_RS07110 and unknown gene and SGA_RS07125 and unknown gene and SGA_RS07120 and SGA_RS07115. MetaNetX MNXR29076.
- ATP [cytosol] + H2O [cytosol] + Ubiquinone-8 [extracellular space] → ADP [cytosol] + H+ [cytosol] + phosphate [cytosol] + Ubiquinone-8 [cytosol]. Ubiquinone-8 uptake via ABC transporter, no gene assigned.
- H+ [extracellular space] + Riboflavin [extracellular space] ⇌ H+ [cytosol] + Riboflavin [cytosol]. riboflavin transport in via proton symport reversible, encoded by SGA_RS13190. MetaNetX MNXR4624.
- ATP [cytosol] + H2O [cytosol] + Riboflavin [extracellular space] → ADP [cytosol] + H+ [cytosol] + phosphate [cytosol] + Riboflavin [cytosol]. Riboflavin Transport (ATP Dependent), encoded by 1157430.3.2376.peg. MetaNetX MNXR104031.
- Phosphoenolpyruvate [cytosol] + Salicin [extracellular space] → Pyruvate [cytosol] + Salicin 6-phosphate [cytosol]. salicin transport via PEP:Pyr PTS, encoded by (SGA_RS06765 or SGA_RS07825 or SGA_RS06770) and (SGA_RS06770 or SGA_RS07825 or SGA_RS06765) and SGA_RS15405 and unknown gene and (SGA_RS06765 or SGA_RS07825 or SGA_RS06770). MetaNetX MNXR55898.
- Phosphoenolpyruvate [cytosol] + D-glucitol [extracellular space] → Pyruvate [cytosol] + D-Sorbitol 6-phosphate [cytosol]. D sorbitol transport via PEPPyr PTS, encoded by SGA_RS11225 and SGA_RS15405 and SGA_RS11230 and unknown gene and (SGA_RS11235 or SGA_RS09525). MetaNetX MNXR4785.
- H+ [extracellular space] + L-serine [extracellular space] ⇌ H+ [cytosol] + L-serine [cytosol]. L-serine reversible transport via proton symport, encoded by SGA_RS05525 or SGA_RS04795. MetaNetX MNXR104352.
- ATP [cytosol] + H2O [cytosol] + Siroheme [extracellular space] → ADP [cytosol] + H+ [cytosol] + phosphate [cytosol] + Siroheme [cytosol]. Siroheme transport via ABC system, no gene assigned.
- H+ [extracellular space] + sulfate [extracellular space] ⇌ H+ [cytosol] + sulfate [cytosol]. sulfate transport in via proton symport, encoded by SGA_RS14805. MetaNetX MNXR4870.
- ATP [cytosol] + H2O [cytosol] + Spermidine [extracellular space] → ADP [cytosol] + H+ [cytosol] + phosphate [cytosol] + Spermidine [cytosol]. spermidine transport via ABC system (EC 3.6.3.31), encoded by SGA_RS07110 and unknown genes and SGA_RS07115 and SGA_RS07120 and unknown gene and SGA_RS07125. MetaNetX MNXR29075.
- ATP [cytosol] + H2O [cytosol] + Stachyose [extracellular space] → ADP [cytosol] + H+ [cytosol] + phosphate [cytosol] + Stachyose [cytosol]. stachyose transport via ABC system (import), no gene assigned.
- H+ [extracellular space] + Succinate [extracellular space] ⇌ H+ [cytosol] + Succinate [cytosol]. succinate transport via proton symport, no gene assigned. MetaNetX MNXR4949.
- Phosphoenolpyruvate [cytosol] + Sucrose [extracellular space] → Pyruvate [cytosol] + Sucrose 6-phosphate [cytosol]. sucrose transport via PEP:Pyr PTS (EC 2.7.1.69), encoded by unknown gene and (SGA_RS05375 or SGA_RS05210 or SGA_RS06925) and (SGA_RS06925 or SGA_RS05210 or SGA_RS05375) and SGA_RS15405. MetaNetX MNXR4963.
- ATP [cytosol] + H2O [cytosol] + Thiamin [extracellular space] → ADP [cytosol] + H+ [cytosol] + phosphate [cytosol] + Thiamin [cytosol]. thiamine transport via ABC system, encoded by 1157430.3.2306_25.peg or 1157430.3.2307_23.peg or 1157430.3.2308_24.peg. MetaNetX MNXR5051.
- H+ [extracellular space] + L-threonine [extracellular space] ⇌ H+ [cytosol] + L-threonine [cytosol]. L-threonine reversible transport via proton symport, no gene assigned. MetaNetX MNXR5067.
- Phosphoenolpyruvate [cytosol] + Trehalose [extracellular space] → Pyruvate [cytosol] + alpha,alpha-Trehalose 6-phosphate [cytosol]. trehalose transport via PEP:Pyr PTS (EC 2.7.1.69), encoded by SGA_RS04745 and SGA_RS15405 and unknown gene and SGA_RS04745. MetaNetX MNXR5126.
- H+ [extracellular space] + L-tryptophan [extracellular space] ⇌ H+ [cytosol] + L-tryptophan [cytosol]. L-tryptophan reversible transport via proton symport, no gene assigned. MetaNetX MNXR5145.
- H+ [extracellular space] + Tyramine [extracellular space] ⇌ H+ [cytosol] + Tyramine [cytosol]. Tyramine transport in via proton symport reversible, no gene assigned.
- H+ [extracellular space] + L-tyrosine [extracellular space] ⇌ H+ [cytosol] + L-tyrosine [cytosol]. L-tyrosine reversible transport via proton symport, encoded by 1157430.3.474.peg or 1157430.3.541.peg. MetaNetX MNXR5180.
- H+ [extracellular space] + uracil [extracellular space] → H+ [cytosol] + uracil [cytosol]. uracil transport in via proton symport, encoded by SGA_RS11965.
- H+ [extracellular space] + L-valine [extracellular space] ⇌ H+ [cytosol] + L-valine [cytosol]. L-valine reversible transport via proton symport, encoded by SGA_RS07880 or SGA_RS04785. MetaNetX MNXR5323.
- Sodium [extracellular space] + L-valine [extracellular space] → Sodium [cytosol] + L-valine [cytosol]. L-Valine Transport in via Sodium Symport, encoded by 1157430.3.317_27.peg. MetaNetX MNXR105189.
- H+ [extracellular space] + Xanthine [extracellular space] → H+ [cytosol] + Xanthine [cytosol]. xanthine transport in via proton symport, encoded by 1157430.3.2273.peg.
- Chloride [extracellular space] ⇌ Chloride [cytosol]. Major Facilitator(MFS) TCDB:2.A.1.14.6, encoded by SGA_RS08055. MetaNetX MNXR1218.
- 7-Aminoclonazepam [extracellular space] ⇌ 7-Aminoclonazepam [cytosol]. 7-Aminoclonazepam transport, reversible, hypothetical reaction, no gene assigned.
- 7-Amino Nitrozepam [extracellular space] ⇌ 7-Amino Nitrozepam [cytosol]. 7-Amino Nitrozepam transport, reversible, hypothetical reaction, no gene assigned.
- Chloramphenicol [extracellular space] ⇌ Chloramphenicol [cytosol]. Chloramphenicol transport, reversible, hypothetical reaction, no gene assigned.
- Clonazepam [extracellular space] ⇌ Clonazepam [cytosol]. Clonazepam transport, reversible, hypothetical reaction, no gene assigned.
- 1,4-Dihydroxy-2-naphthoate [extracellular space] ⇌ 1,4-Dihydroxy-2-naphthoate [cytosol]. Transport of 1,4-Dihydroxy-2-naphthoate, hypothetical reaction, no gene assigned.
- Nitrosochloramphenicol [extracellular space] ⇌ Nitrosochloramphenicol [cytosol]. Nitrosochloramphenicol transport, reversible, hypothetical reaction, no gene assigned.
- Nitrazepam, Benzalin, Neozepam [extracellular space] ⇌ Nitrazepam, Benzalin, Neozepam [cytosol]. Nitrazepam transport, reversible, hypothetical reaction, no gene assigned.
- ATP [cytosol] + Cu2+ [extracellular space] + H2O [cytosol] → ADP [cytosol] + Cu2+ [cytosol] + H+ [cytosol] + phosphate [cytosol]. Copper transport via ABC system (EC 3.6.3.4), encoded by SGA_RS14120 or SGA_RS12455 or SGA_RS14075 or SGA_RS08125 or SGA_RS14060 or SGA_RS14110 or SGA_RS15545 or SGA_RS14200 or SGA_RS08155. MetaNetX MNXR19990.
- ATP [cytosol] + Cu2+ [cytosol] + H2O [cytosol] → ADP [cytosol] + Cu2+ [extracellular space] + H+ [cytosol] + phosphate [cytosol]. Copper export via ATPase (EC 3.6.3, 3.6.3.4), encoded by SGA_RS14120 or SGA_RS12455 or SGA_RS14075 or SGA_RS08125 or SGA_RS14060 or SGA_RS14110 or SGA_RS15545 or SGA_RS14200 or SGA_RS08155. MetaNetX MNXR19990.
- ATP [cytosol] + Folate [cytosol] + H2O [cytosol] → ADP [cytosol] + Folate [extracellular space] + H+ [cytosol] + phosphate [cytosol]. Folate Transport by ABCa11, encoded by 1157430.3.1661_25.peg or 1157430.3.2343_25.peg or 1157430.3.253_27.peg or 1157430.3.254_27.peg or 1157430.3.255_26.peg.
- Folate [extracellular space] + H+ [extracellular space] ⇌ Folate [cytosol] + H+ [cytosol]. Folate Transport via Proton Symport, no gene assigned. MetaNetX MNXR99612.
- ATP [cytosol] + H2O [cytosol] + magnesium [extracellular space] → ADP [cytosol] + H+ [cytosol] + magnesium [cytosol] + phosphate [cytosol]. magnesium transport via ABC system (EC 3.6.3.2), no gene assigned. MetaNetX MNXR3513.
- magnesium [cytosol] ⇌ magnesium [extracellular space]. magnesium transport in/out via permease (no H+), encoded by SGA_RS14920. MetaNetX MNXR3516.
- ATP [cytosol] + H2O [cytosol] + D-ribose [cytosol] → ADP [cytosol] + H+ [cytosol] + phosphate [cytosol] + D-ribose [extracellular space]. D-ribose transport out via ABC system, encoded by SGA_RS06010 and unknown genes. MetaNetX MNXR69860.
- ATP [cytosol] + H2O [cytosol] + D-ribose [extracellular space] → ADP [cytosol] + H+ [cytosol] + phosphate [cytosol] + D-ribose [cytosol]. D-ribose transport via ABC system (EC 3.6.3.17), encoded by unknown genes and SGA_RS06010 and unknown gene. MetaNetX MNXR69860.